Generated by homology with MetaCyc database (JunGeng/Microbiota-D3), a genome-scale metabolic model of Alistipes sp. HGB5: subsystems with one or two reactions (part 2 of 4)

glutathione-mediated detoxification I
1. 2-iminopropanoate deaminase (RXN-15127), EC 3.5.99.10
   2-iminopropanoate + H2O => ammonium + pyruvate  (system)
   Genes: WP_009596764.1

L-cysteine biosynthesis III (from L-homocysteine)
1. 2-iminobutanoate deaminase (RXN-15123), EC 3.5.99.10
   2-iminobutanoate + H+ + H2O => 2-oxobutanoate + ammonium  (system)
   Genes: WP_009596764.1

L-methionine degradation II
1. 2-iminobutanoate deaminase (RXN-15123), EC 3.5.99.10
   2-iminobutanoate + H+ + H2O => 2-oxobutanoate + ammonium  (system)
   Genes: WP_009596764.1

L-threonine degradation I
1. 2-iminobutanoate deaminase (RXN-15123), EC 3.5.99.10
   2-iminobutanoate + H+ + H2O => 2-oxobutanoate + ammonium  (system)
   Genes: WP_009596764.1

hypoglycin biosynthesis
1. 2-iminobutanoate deaminase (RXN-15123), EC 3.5.99.10
   2-iminobutanoate + H+ + H2O => 2-oxobutanoate + ammonium  (system)
   Genes: WP_009596764.1

fucose degradation
1. L-fucose isomerase (FUCISOM-RXN), EC 5.3.1.25
   alpha-L-fucopyranose <=> L-fuculose  (system)
   Genes: WP_009597776.1 or WP_009597957.1

L-arabinose degradation I
1. ribulokinase (RXN0-5116), EC 2.7.1.16
   ATP + L-ribulose => ADP + L-ribulose 5-phosphate + H+  (system)
   Genes: WP_009597170.1 or WP_009598063.1 or WP_039940240.1

methyl phomopsenoate biosynthesis
1. farnesyl diphosphate synthase;omega,E,E-farnesyl diphosphate synthase;farnesyl pyrophosphate synthase (FPPSYN-RXN), EC 2.5.1.10
   isopentenyl diphosphate + geranyl diphosphate => (2E,6E)-farnesyl diphosphate + diphosphate  (system)
   Genes: WP_009596852.1
2. geranylgeranyl pyrophosphate synthase;geranylgeranyl diohosphate synthase;geranylgeranyl diphosphate synthase;omega,E,E,E-geranyl-geranyl diphosphate synthase;farnesyltranstransferase;fusicoccadiene synthase (FARNESYLTRANSTRANSFERASE-RXN), EC 2.5.1.29
   isopentenyl diphosphate + (2E,6E)-farnesyl diphosphate => geranylgeranyl diphosphate + diphosphate  (system)
   Genes: WP_009596852.1

detoxification of reactive carbonyls in chloroplasts
1. methylglyoxal reductase (RXN0-4281)
   methylglyoxal + NADPH + H+ => acetol + NADP+  (system)
   Genes: WP_009596062.1

methylglyoxal degradation III
1. methylglyoxal reductase (RXN0-4281)
   methylglyoxal + NADPH + H+ => acetol + NADP+  (system)
   Genes: WP_009596062.1

brassicicene C biosynthesis
1. geranylgeranyl pyrophosphate synthase;geranylgeranyl diohosphate synthase;geranylgeranyl diphosphate synthase;omega,E,E,E-geranyl-geranyl diphosphate synthase;farnesyltranstransferase;fusicoccadiene synthase (FARNESYLTRANSTRANSFERASE-RXN), EC 2.5.1.29
   isopentenyl diphosphate + (2E,6E)-farnesyl diphosphate => geranylgeranyl diphosphate + diphosphate  (system)
   Genes: WP_009596852.1

fusicoccin A biosynthesis
1. geranylgeranyl pyrophosphate synthase;geranylgeranyl diohosphate synthase;geranylgeranyl diphosphate synthase;omega,E,E,E-geranyl-geranyl diphosphate synthase;farnesyltranstransferase;fusicoccadiene synthase (FARNESYLTRANSTRANSFERASE-RXN), EC 2.5.1.29
   isopentenyl diphosphate + (2E,6E)-farnesyl diphosphate => geranylgeranyl diphosphate + diphosphate  (system)
   Genes: WP_009596852.1

geranylgeranyl diphosphate biosynthesis
1. geranylgeranyl pyrophosphate synthase;geranylgeranyl diohosphate synthase;geranylgeranyl diphosphate synthase;omega,E,E,E-geranyl-geranyl diphosphate synthase;farnesyltranstransferase;fusicoccadiene synthase (FARNESYLTRANSTRANSFERASE-RXN), EC 2.5.1.29
   isopentenyl diphosphate + (2E,6E)-farnesyl diphosphate => geranylgeranyl diphosphate + diphosphate  (system)
   Genes: WP_009596852.1

ophiobolin F biosynthesis
1. geranylgeranyl pyrophosphate synthase;geranylgeranyl diohosphate synthase;geranylgeranyl diphosphate synthase;omega,E,E,E-geranyl-geranyl diphosphate synthase;farnesyltranstransferase;fusicoccadiene synthase (FARNESYLTRANSTRANSFERASE-RXN), EC 2.5.1.29
   isopentenyl diphosphate + (2E,6E)-farnesyl diphosphate => geranylgeranyl diphosphate + diphosphate  (system)
   Genes: WP_009596852.1

paspaline biosynthesis
1. geranylgeranyl pyrophosphate synthase;geranylgeranyl diohosphate synthase;geranylgeranyl diphosphate synthase;omega,E,E,E-geranyl-geranyl diphosphate synthase;farnesyltranstransferase;fusicoccadiene synthase (FARNESYLTRANSTRANSFERASE-RXN), EC 2.5.1.29
   isopentenyl diphosphate + (2E,6E)-farnesyl diphosphate => geranylgeranyl diphosphate + diphosphate  (system)
   Genes: WP_009596852.1

plaunotol biosynthesis
1. geranylgeranyl pyrophosphate synthase;geranylgeranyl diohosphate synthase;geranylgeranyl diphosphate synthase;omega,E,E,E-geranyl-geranyl diphosphate synthase;farnesyltranstransferase;fusicoccadiene synthase (FARNESYLTRANSTRANSFERASE-RXN), EC 2.5.1.29
   isopentenyl diphosphate + (2E,6E)-farnesyl diphosphate => geranylgeranyl diphosphate + diphosphate  (system)
   Genes: WP_009596852.1

methylphosphonate degradation II
1. 5-phospho-alpha-D-ribose 1,2-cyclic phosphate 1-phsophohydrolase (RXN-14995), EC 3.1.4.57
   5-phospho-alpha-D-ribose 1,2-cyclic phosphate + H2O => D-ribofuranose 2,5-bisphosphate + H+  (system)
   Genes: WP_009596410.1
   Evidence: PMID 24147537
2. D-ribose 2,5-bisphosphate 2-phsophohydrolase (RXN-14996), EC 3.1.4.57
   D-ribofuranose 2,5-bisphosphate + H2O => ribose-5-phosphate + phosphate  (system)
   Genes: WP_009596410.1
   Evidence: PMID 24147537

flavin biosynthesis IV (mammalian)
1. riboflavin kinase (RIBOFLAVINKIN-RXN), EC 2.7.1.26
   ATP + riboflavin => ADP + FMN + H+  (system)
   Genes: WP_009598998.1
2. FAD synthetase;FMN adenylyltransferase (FADSYN-RXN), EC 2.7.7.2
   ATP + FMN + H+ => FAD + diphosphate  (system)
   Genes: WP_009598998.1

polymyxin resistance
1. undecaprenyl-phosphate 4-deoxy-4-formamido-L-arabinose transferase (RXN0-3521), EC 2.4.2.53
   di-trans,octa-cis-undecaprenyl phosphate + UDP-4-deoxy-4-formamido-beta-L-arabinopyranose => 4-deoxy-4-formamido-alpha-L-arabinopyranosyl ditrans,octacis-undecaprenyl phosphate + UDP  (system)
   Genes: WP_009597983.1

estradiol biosynthesis I (via estrone)
1. estradiol-17beta:NAD(P)+ 17-oxidoreductase;estradiol-17beta dehydrogenase / estrone reductase (ESTRADIOL-17-BETA-DEHYDROGENASE-RXN), EC 1.1.1.62
   estrone + NADH-P-OR-NOP + H+ => 17beta-estradiol + NAD(P)+  (system)
   Genes: WP_009596236.1

D-allose degradation
1. allose-6-phosphate isomerase (RXN0-303)
   aldehydo-D-allose 6-phosphate <=> D-allulose 6-phosphate  (system)
   Genes: WP_009598346.1

thiazole biosynthesis I (facultative anaerobic bacteria)
1. 1-deoxy-D-xylulose-5-phosphate synthase;1-deoxy-D-xylulose 5-phosphate synthase;1-deoxyxylulose-5-phosphate synthase (DXS-RXN), EC 2.2.1.7
   D-glyceraldehyde 3-phosphate + H+ + pyruvate => CO2 + 1-deoxy-D-xylulose 5-phosphate  (system)
   Genes: WP_009597526.1

thiazole biosynthesis II (aerobic bacteria)
1. 1-deoxy-D-xylulose-5-phosphate synthase;1-deoxy-D-xylulose 5-phosphate synthase;1-deoxyxylulose-5-phosphate synthase (DXS-RXN), EC 2.2.1.7
   D-glyceraldehyde 3-phosphate + H+ + pyruvate => CO2 + 1-deoxy-D-xylulose 5-phosphate  (system)
   Genes: WP_009597526.1

conversion of succinate to propanoate
1. propionyl-CoA:succinate CoA transferase (RXN0-268)
   propanoyl-CoA + succinate <=> propanoate + succinyl-CoA  (system)
   Genes: WP_009597260.1 or WP_009597877.1
2. methylmalonyl-CoA mutase (METHYLMALONYL-COA-MUT-RXN), EC 5.4.99.2
   (R)-methylmalonyl-CoA <=> succinyl-CoA  (system)
   Genes: WP_009596057.1 or WP_009596087.1

pyrimidine deoxyribonucleotides de novo biosynthesis II
1. dTDP kinase (DTDPKIN-RXN), EC 2.7.4.6
   ATP + dTDP => ADP + dTTP  (system)
   Genes: WP_009596676.1
2. dTMP synthase;thymidylate synthase;5,10-methylenetetrahydrofolate:dUMP C-methyltransferase (THYMIDYLATESYN-RXN), EC 2.1.1.45
   dUMP + (-)CH2H4folate => DIHYDROFOLATE-GLU-N + dTMP  (system)
   Genes: WP_009596467.1

pyrimidine deoxyribonucleotides de novo biosynthesis III
1. dTDP kinase (DTDPKIN-RXN), EC 2.7.4.6
   ATP + dTDP => ADP + dTTP  (system)
   Genes: WP_009596676.1
2. dCDP kinase (DCDPKIN-RXN), EC 2.7.4.6
   ATP + dCDP => ADP + dCTP  (system)
   Genes: WP_009596676.1

dTDP-3-acetamido-3,6-dideoxy-alpha-D-glucose biosynthesis
1. glucose-1-phosphate thymidylyltransferase;dTDP-glucose pyrophosphorylase (DTDPGLUCOSEPP-RXN), EC 2.7.7.24
   alpha-D-glucopyranose 1-phosphate + H+ + dTTP => dTDP-alpha-D-glucose + diphosphate  (system)
   Genes: WP_009596821.1 or WP_009598264.1
2. dTDP-glucose 4,6-dehydratase;dTDP-D-glucose 4,6-dehydratase;dTDP-glucose-4,6-dehydratase (DTDPGLUCDEHYDRAT-RXN), EC 4.2.1.46
   dTDP-alpha-D-glucose => dTDP-4-dehydro-6-deoxy-alpha-D-glucopyranose + H2O  (system)
   Genes: WP_009596842.1 or WP_009598179.1

dTDP-3-acetamido-alpha-D-fucose biosynthesis
1. glucose-1-phosphate thymidylyltransferase;dTDP-glucose pyrophosphorylase (DTDPGLUCOSEPP-RXN), EC 2.7.7.24
   alpha-D-glucopyranose 1-phosphate + H+ + dTTP => dTDP-alpha-D-glucose + diphosphate  (system)
   Genes: WP_009596821.1 or WP_009598264.1
2. dTDP-glucose 4,6-dehydratase;dTDP-D-glucose 4,6-dehydratase;dTDP-glucose-4,6-dehydratase (DTDPGLUCDEHYDRAT-RXN), EC 4.2.1.46
   dTDP-alpha-D-glucose => dTDP-4-dehydro-6-deoxy-alpha-D-glucopyranose + H2O  (system)
   Genes: WP_009596842.1 or WP_009598179.1

dTDP-6-deoxy-alpha-D-allose biosynthesis
1. glucose-1-phosphate thymidylyltransferase;dTDP-glucose pyrophosphorylase (DTDPGLUCOSEPP-RXN), EC 2.7.7.24
   alpha-D-glucopyranose 1-phosphate + H+ + dTTP => dTDP-alpha-D-glucose + diphosphate  (system)
   Genes: WP_009596821.1 or WP_009598264.1
2. dTDP-glucose 4,6-dehydratase;dTDP-D-glucose 4,6-dehydratase;dTDP-glucose-4,6-dehydratase (DTDPGLUCDEHYDRAT-RXN), EC 4.2.1.46
   dTDP-alpha-D-glucose => dTDP-4-dehydro-6-deoxy-alpha-D-glucopyranose + H2O  (system)
   Genes: WP_009596842.1 or WP_009598179.1

dTDP-D-beta-fucofuranose biosynthesis
1. glucose-1-phosphate thymidylyltransferase;dTDP-glucose pyrophosphorylase (DTDPGLUCOSEPP-RXN), EC 2.7.7.24
   alpha-D-glucopyranose 1-phosphate + H+ + dTTP => dTDP-alpha-D-glucose + diphosphate  (system)
   Genes: WP_009596821.1 or WP_009598264.1
2. dTDP-glucose 4,6-dehydratase;dTDP-D-glucose 4,6-dehydratase;dTDP-glucose-4,6-dehydratase (DTDPGLUCDEHYDRAT-RXN), EC 4.2.1.46
   dTDP-alpha-D-glucose => dTDP-4-dehydro-6-deoxy-alpha-D-glucopyranose + H2O  (system)
   Genes: WP_009596842.1 or WP_009598179.1

dTDP-D-desosamine biosynthesis
1. glucose-1-phosphate thymidylyltransferase;dTDP-glucose pyrophosphorylase (DTDPGLUCOSEPP-RXN), EC 2.7.7.24
   alpha-D-glucopyranose 1-phosphate + H+ + dTTP => dTDP-alpha-D-glucose + diphosphate  (system)
   Genes: WP_009596821.1 or WP_009598264.1
2. dTDP-glucose 4,6-dehydratase;dTDP-D-glucose 4,6-dehydratase;dTDP-glucose-4,6-dehydratase (DTDPGLUCDEHYDRAT-RXN), EC 4.2.1.46
   dTDP-alpha-D-glucose => dTDP-4-dehydro-6-deoxy-alpha-D-glucopyranose + H2O  (system)
   Genes: WP_009596842.1 or WP_009598179.1

dTDP-D-forosamine biosynthesis
1. glucose-1-phosphate thymidylyltransferase;dTDP-glucose pyrophosphorylase (DTDPGLUCOSEPP-RXN), EC 2.7.7.24
   alpha-D-glucopyranose 1-phosphate + H+ + dTTP => dTDP-alpha-D-glucose + diphosphate  (system)
   Genes: WP_009596821.1 or WP_009598264.1
2. dTDP-glucose 4,6-dehydratase;dTDP-D-glucose 4,6-dehydratase;dTDP-glucose-4,6-dehydratase (DTDPGLUCDEHYDRAT-RXN), EC 4.2.1.46
   dTDP-alpha-D-glucose => dTDP-4-dehydro-6-deoxy-alpha-D-glucopyranose + H2O  (system)
   Genes: WP_009596842.1 or WP_009598179.1

dTDP-D-olivose, dTDP-D-oliose and dTDP-D-mycarose biosynthesis
1. glucose-1-phosphate thymidylyltransferase;dTDP-glucose pyrophosphorylase (DTDPGLUCOSEPP-RXN), EC 2.7.7.24
   alpha-D-glucopyranose 1-phosphate + H+ + dTTP => dTDP-alpha-D-glucose + diphosphate  (system)
   Genes: WP_009596821.1 or WP_009598264.1
2. dTDP-glucose 4,6-dehydratase;dTDP-D-glucose 4,6-dehydratase;dTDP-glucose-4,6-dehydratase (DTDPGLUCDEHYDRAT-RXN), EC 4.2.1.46
   dTDP-alpha-D-glucose => dTDP-4-dehydro-6-deoxy-alpha-D-glucopyranose + H2O  (system)
   Genes: WP_009596842.1 or WP_009598179.1

dTDP-D-ravidosamine and dTDP-4-acetyl-D-ravidosamine biosynthesis
1. glucose-1-phosphate thymidylyltransferase;dTDP-glucose pyrophosphorylase (DTDPGLUCOSEPP-RXN), EC 2.7.7.24
   alpha-D-glucopyranose 1-phosphate + H+ + dTTP => dTDP-alpha-D-glucose + diphosphate  (system)
   Genes: WP_009596821.1 or WP_009598264.1
2. dTDP-glucose 4,6-dehydratase;dTDP-D-glucose 4,6-dehydratase;dTDP-glucose-4,6-dehydratase (DTDPGLUCDEHYDRAT-RXN), EC 4.2.1.46
   dTDP-alpha-D-glucose => dTDP-4-dehydro-6-deoxy-alpha-D-glucopyranose + H2O  (system)
   Genes: WP_009596842.1 or WP_009598179.1

dTDP-L-megosamine biosynthesis
1. glucose-1-phosphate thymidylyltransferase;dTDP-glucose pyrophosphorylase (DTDPGLUCOSEPP-RXN), EC 2.7.7.24
   alpha-D-glucopyranose 1-phosphate + H+ + dTTP => dTDP-alpha-D-glucose + diphosphate  (system)
   Genes: WP_009596821.1 or WP_009598264.1
2. dTDP-glucose 4,6-dehydratase;dTDP-D-glucose 4,6-dehydratase;dTDP-glucose-4,6-dehydratase (DTDPGLUCDEHYDRAT-RXN), EC 4.2.1.46
   dTDP-alpha-D-glucose => dTDP-4-dehydro-6-deoxy-alpha-D-glucopyranose + H2O  (system)
   Genes: WP_009596842.1 or WP_009598179.1

dTDP-L-mycarose biosynthesis
1. glucose-1-phosphate thymidylyltransferase;dTDP-glucose pyrophosphorylase (DTDPGLUCOSEPP-RXN), EC 2.7.7.24
   alpha-D-glucopyranose 1-phosphate + H+ + dTTP => dTDP-alpha-D-glucose + diphosphate  (system)
   Genes: WP_009596821.1 or WP_009598264.1
2. dTDP-glucose 4,6-dehydratase;dTDP-D-glucose 4,6-dehydratase;dTDP-glucose-4,6-dehydratase (DTDPGLUCDEHYDRAT-RXN), EC 4.2.1.46
   dTDP-alpha-D-glucose => dTDP-4-dehydro-6-deoxy-alpha-D-glucopyranose + H2O  (system)
   Genes: WP_009596842.1 or WP_009598179.1

dTDP-L-olivose biosynthesis
1. glucose-1-phosphate thymidylyltransferase;dTDP-glucose pyrophosphorylase (DTDPGLUCOSEPP-RXN), EC 2.7.7.24
   alpha-D-glucopyranose 1-phosphate + H+ + dTTP => dTDP-alpha-D-glucose + diphosphate  (system)
   Genes: WP_009596821.1 or WP_009598264.1
2. dTDP-glucose 4,6-dehydratase;dTDP-D-glucose 4,6-dehydratase;dTDP-glucose-4,6-dehydratase (DTDPGLUCDEHYDRAT-RXN), EC 4.2.1.46
   dTDP-alpha-D-glucose => dTDP-4-dehydro-6-deoxy-alpha-D-glucopyranose + H2O  (system)
   Genes: WP_009596842.1 or WP_009598179.1

dTDP-N-acetylthomosamine biosynthesis
1. glucose-1-phosphate thymidylyltransferase;dTDP-glucose pyrophosphorylase (DTDPGLUCOSEPP-RXN), EC 2.7.7.24
   alpha-D-glucopyranose 1-phosphate + H+ + dTTP => dTDP-alpha-D-glucose + diphosphate  (system)
   Genes: WP_009596821.1 or WP_009598264.1
2. dTDP-glucose 4,6-dehydratase;dTDP-D-glucose 4,6-dehydratase;dTDP-glucose-4,6-dehydratase (DTDPGLUCDEHYDRAT-RXN), EC 4.2.1.46
   dTDP-alpha-D-glucose => dTDP-4-dehydro-6-deoxy-alpha-D-glucopyranose + H2O  (system)
   Genes: WP_009596842.1 or WP_009598179.1

dTDP-N-acetylviosamine biosynthesis
1. glucose-1-phosphate thymidylyltransferase;dTDP-glucose pyrophosphorylase (DTDPGLUCOSEPP-RXN), EC 2.7.7.24
   alpha-D-glucopyranose 1-phosphate + H+ + dTTP => dTDP-alpha-D-glucose + diphosphate  (system)
   Genes: WP_009596821.1 or WP_009598264.1
2. dTDP-glucose 4,6-dehydratase;dTDP-D-glucose 4,6-dehydratase;dTDP-glucose-4,6-dehydratase (DTDPGLUCDEHYDRAT-RXN), EC 4.2.1.46
   dTDP-alpha-D-glucose => dTDP-4-dehydro-6-deoxy-alpha-D-glucopyranose + H2O  (system)
   Genes: WP_009596842.1 or WP_009598179.1

dTDP-alpha-D-mycaminose biosynthesis
1. glucose-1-phosphate thymidylyltransferase;dTDP-glucose pyrophosphorylase (DTDPGLUCOSEPP-RXN), EC 2.7.7.24
   alpha-D-glucopyranose 1-phosphate + H+ + dTTP => dTDP-alpha-D-glucose + diphosphate  (system)
   Genes: WP_009596821.1 or WP_009598264.1
2. dTDP-glucose 4,6-dehydratase;dTDP-D-glucose 4,6-dehydratase;dTDP-glucose-4,6-dehydratase (DTDPGLUCDEHYDRAT-RXN), EC 4.2.1.46
   dTDP-alpha-D-glucose => dTDP-4-dehydro-6-deoxy-alpha-D-glucopyranose + H2O  (system)
   Genes: WP_009596842.1 or WP_009598179.1

dTDP-beta-L-4-epi-vancosamine biosynthesis
1. glucose-1-phosphate thymidylyltransferase;dTDP-glucose pyrophosphorylase (DTDPGLUCOSEPP-RXN), EC 2.7.7.24
   alpha-D-glucopyranose 1-phosphate + H+ + dTTP => dTDP-alpha-D-glucose + diphosphate  (system)
   Genes: WP_009596821.1 or WP_009598264.1
2. dTDP-glucose 4,6-dehydratase;dTDP-D-glucose 4,6-dehydratase;dTDP-glucose-4,6-dehydratase (DTDPGLUCDEHYDRAT-RXN), EC 4.2.1.46
   dTDP-alpha-D-glucose => dTDP-4-dehydro-6-deoxy-alpha-D-glucopyranose + H2O  (system)
   Genes: WP_009596842.1 or WP_009598179.1

dTDP-beta-L-digitoxose biosynthesis
1. glucose-1-phosphate thymidylyltransferase;dTDP-glucose pyrophosphorylase (DTDPGLUCOSEPP-RXN), EC 2.7.7.24
   alpha-D-glucopyranose 1-phosphate + H+ + dTTP => dTDP-alpha-D-glucose + diphosphate  (system)
   Genes: WP_009596821.1 or WP_009598264.1
2. dTDP-glucose 4,6-dehydratase;dTDP-D-glucose 4,6-dehydratase;dTDP-glucose-4,6-dehydratase (DTDPGLUCDEHYDRAT-RXN), EC 4.2.1.46
   dTDP-alpha-D-glucose => dTDP-4-dehydro-6-deoxy-alpha-D-glucopyranose + H2O  (system)
   Genes: WP_009596842.1 or WP_009598179.1

L-tryptophan biosynthesis
1. tryptophan synthase;tryptophan synthase beta subunit dimer (RXN0-2382), EC 4.2.1.122
   indole + L-serine => L-tryptophan + H2O  (system)
   Genes: WP_009598969.1

demethylmenaquinol-8 biosynthesis I
1. 1,4-dihydroxy-2-naphthoate octaprenyltransferase (DMK-RXN), EC 2.5.1.74
   1,4-dihydroxy-2-naphthoate + all-trans-octaprenyl diphosphate + H+ => CO2 + demethylmenaquinol-8 + diphosphate  (system)
   Genes: WP_009596312.1

L-alanine degradation II (to D-lactate)
1. alanine aminotransferase;alanine:2-oxoglutarate aminotransferase;alanine transaminase;glutamatemdashpyruvate aminotransferase;L-alanine:2-oxoglutarate aminotransferase (ALANINE-AMINOTRANSFERASE-RXN), EC 2.6.1.2
   2-oxoglutarate + L-alanine <=> L-glutamate + pyruvate  (system)
   Genes: WP_009596435.1
2. D-lactate dehydrogenase (DLACTDEHYDROGNAD-RXN), EC 1.1.1.28
   NADH + H+ + pyruvate => (R)-lactate + NAD+  (system)
   Genes: WP_009598270.1

vancomycin resistance I
1. D-lactate dehydrogenase (DLACTDEHYDROGNAD-RXN), EC 1.1.1.28
   NADH + H+ + pyruvate => (R)-lactate + NAD+  (system)
   Genes: WP_009598270.1

tRNA-uridine 2-thiolation (bacteria)
1. tRNA-specific 2-thiouridylase (RXN0-2023), EC 2.8.1.13
   ATP + A(H2) + TusE-S-sulfanylcysteine + a tRNA uridine34 => AMP + an oxidized electron carrier + diphosphate + H+ + TusE-L-cysteine + a 2-thiouridine in tRNA  (system)
   Genes: WP_009598782.1
2. 5-carboxymethylaminomethyluridine-tRNA synthase (RXN-18710)
   an oxidized electron carrier + glycine + GTP + (-)CH2H4folate + H2O + a 2-thiouridine in tRNA => DIHYDROFOLATE-GLU-N + A(H2) + GDP + 2 H+ + phosphate + a 5-carboxymethylaminomethyl-2-thiouridine34 in tRNA  (system)
   Genes: WP_009598461.1

L-isoleucine biosynthesis III
1. 2,3-dihydroxy-3-methylvalerate hydro-lyase;(R)-2,3-dihydroxy-3-methylpentanoate dehydratase;dihydroxy-acid dehydratase (DIHYDROXYMETVALDEHYDRAT-RXN), EC 4.2.1.9
   (R)-2,3-dihydroxy-3-methylpentanoate => (S)-3-methyl-2-oxopentanoate + H2O  (system)
   Genes: WP_009598438.1
2. (S)-2-aceto-2-hydroxybutanoate synthase;acetohydroxybutanoate synthase;pyruvate:2-oxobutanoate acetaldehydetransferase (decarboxylating) (ACETOOHBUTSYN-RXN), EC 2.2.1.6
   2-oxobutanoate + H+ + pyruvate => (S)-2-aceto-2-hydroxybutanoate + CO2  (system)
   Genes: WP_009598455.1

L-valine biosynthesis
1. 2,3-dihydroxy-isovalerate dehydratase;(R)-2,3-dihydroxy-3-methylbutanoate dehydratase (DIHYDROXYISOVALDEHYDRAT-RXN), EC 4.2.1.9
   (2R)-2,3-dihydroxy-3-methylbutanoate => 3-methyl-2-oxobutanoate + H2O  (system)
   Genes: WP_009598438.1
2. pyruvate:pyruvate acetaldehydetransferase (decarboxylating);alpha-acetolactate synthase;(S)-2-acetolactate synthase (ACETOLACTSYN-RXN), EC 2.2.1.6
   H+ + 2 pyruvate => (S)-2-acetolactate + CO2  (system)
   Genes: WP_009598455.1

pyruvate fermentation to isobutanol (engineered)
1. 2,3-dihydroxy-isovalerate dehydratase;(R)-2,3-dihydroxy-3-methylbutanoate dehydratase (DIHYDROXYISOVALDEHYDRAT-RXN), EC 4.2.1.9
   (2R)-2,3-dihydroxy-3-methylbutanoate => 3-methyl-2-oxobutanoate + H2O  (system)
   Genes: WP_009598438.1
2. pyruvate:pyruvate acetaldehydetransferase (decarboxylating);alpha-acetolactate synthase;(S)-2-acetolactate synthase (ACETOLACTSYN-RXN), EC 2.2.1.6
   H+ + 2 pyruvate => (S)-2-acetolactate + CO2  (system)
   Genes: WP_009598455.1

phosphatidate metabolism, as a signaling molecule
1. diacylglycerol kinase (DIACYLGLYKIN-RXN), EC 2.7.1.107
   ATP + 1,2-Diacyl-sn-glycerol => ADP + 1-acyl-2-hexadecenoyl-sn-glycero-3-phosphate + H+  (system)
   Genes: WP_009596694.1

type I lipoteichoic acid biosynthesis (S. aureus)
1. diacylglycerol kinase (DIACYLGLYKIN-RXN), EC 2.7.1.107
   ATP + 1,2-Diacyl-sn-glycerol => ADP + 1-acyl-2-hexadecenoyl-sn-glycero-3-phosphate + H+  (system)
   Genes: WP_009596694.1
2. phosphatidate cytidylyltransferase;CTP:phosphatidate cytidyltransferase;CDP-diacylglycerol synthase (CDPDIGLYSYN-RXN), EC 2.7.7.41
   CTP + 1-acyl-2-hexadecenoyl-sn-glycero-3-phosphate + H+ => CDP-DAG + diphosphate  (system)
   Genes: WP_139022499.1

guanosine deoxyribonucleotides de novo biosynthesis I
1. dGDP kinase (DGDPKIN-RXN), EC 2.7.4.6
   ATP + dGDP => ADP + dGTP  (system)
   Genes: WP_009596676.1

guanosine deoxyribonucleotides de novo biosynthesis II
1. dGDP kinase (DGDPKIN-RXN), EC 2.7.4.6
   ATP + dGDP => ADP + dGTP  (system)
   Genes: WP_009596676.1

2'-deoxy-alpha-D-ribose 1-phosphate degradation
1. deoxyribose-phosphate aldolase (DEOXYRIBOSE-P-ALD-RXN), EC 4.1.2.4
   DEOXY-RIBOSE-5P <=> acetaldehyde + D-glyceraldehyde 3-phosphate  (system)
   Genes: WP_009596711.1

purine deoxyribonucleosides degradation I
1. deoxyinosine phosphorylase (DEOXYINOPHOSPHOR-RXN), EC 2.4.2.1
   2'-deoxyinosine + phosphate <=> 2-deoxy-alpha-D-ribose 1-phosphate + hypoxanthine  (system)
   Genes: WP_009598368.1
2. deoxyguanosine phosphorylase (DEOXYGUANPHOSPHOR-RXN), EC 2.4.2.1
   2'-deoxyguanosine + phosphate <=> 2-deoxy-alpha-D-ribose 1-phosphate + guanine  (system)
   Genes: WP_009598368.1

purine deoxyribonucleosides degradation II
1. deoxyinosine phosphorylase (DEOXYINOPHOSPHOR-RXN), EC 2.4.2.1
   2'-deoxyinosine + phosphate <=> 2-deoxy-alpha-D-ribose 1-phosphate + hypoxanthine  (system)
   Genes: WP_009598368.1
2. deoxyguanosine phosphorylase (DEOXYGUANPHOSPHOR-RXN), EC 2.4.2.1
   2'-deoxyguanosine + phosphate <=> 2-deoxy-alpha-D-ribose 1-phosphate + guanine  (system)
   Genes: WP_009598368.1

ginsenoside degradation I
1. ginsenoside Rb1 3-O-glucosidase;ginsenoside Rb1 3-O-beta-D-(1rarr2)-glucose-hydrolase (RXN-14621)
   ginsenoside Rb1 + H2O => gypenoside XVII + D-Glucose  (system)
   Genes: WP_039939745.1
2. ginsenoside Rd 3-O-beta-glucosidase;ginsenoside Rd 3-glucosydase;ginsenoside Rd 3-O-glucosidase;ginsenoside Rd 3-O-beta-D-(1rarr2)-glucose-hydrolase (RXN-11133), EC 3.2.1.193
   ginsenoside Rd + H2O => ginsenoside F2 + D-Glucose  (system)
   Genes: WP_039939745.1

D-arabinose degradation I
1. D-arabinose isomerase (DARABISOM-RXN), EC 5.3.1.3
   D-Arabinose <=> D-ribulose  (system)
   Genes: WP_009597776.1 or WP_009597957.1

D-arabinose degradation II
1. D-arabinose isomerase (DARABISOM-RXN), EC 5.3.1.3
   D-Arabinose <=> D-ribulose  (system)
   Genes: WP_009597776.1 or WP_009597957.1

N6-L-threonylcarbamoyladenosine37-modified tRNA biosynthesis
1. N6-L-threonylcarbamoyladenine synthase (RXN-14570), EC 2.3.1.234
   (L-threonylcarbamoyl)adenylate + 16S -rRNA adenine => AMP + N6-L-threonylcarbamoyladenine37-tRNAs  (system)
   Genes: WP_009596231.1

pyrimidine ribonucleosides salvage I
1. cytidine kinase (CYTIKIN-RXN), EC 2.7.1.213
   ATP + cytidine => ADP + CMP + H+  (system)
   Genes: WP_014776414.1
2. uridine kinase (URIDINEKIN-RXN), EC 2.7.1.48
   ATP + uridine => ADP + H+ + UMP  (system)
   Genes: WP_014776414.1

archaetidylserine and archaetidylethanolamine biosynthesis
1. saturated archaetidylserine decarboxylase (RXN-14406)
   saturated archaetidylserine + H+ => CO2 + saturated archaetidylethanolamine  (system)
   Genes: WP_009598707.1
   Evidence: PMID 16243780
2. unsaturated archaetidylserine decarboxylase (RXN-10935)
   unsaturated archaetidylserine + H+ => CO2 + unsaturated archaetidylethanolamine  (system)
   Genes: WP_009598707.1
   Evidence: PMID 16243780

UTP and CTP dephosphorylation I
1. CTP synthetase;CTP synthase (CTPSYN-RXN), EC 6.3.4.2
   ATP + L-glutamine + UTP + H2O => ADP + CTP + L-glutamate + 2 H+ + phosphate  (system)
   Genes: WP_009598820.1

UTP and CTP dephosphorylation II
1. CTP synthetase;CTP synthase (CTPSYN-RXN), EC 6.3.4.2
   ATP + L-glutamine + UTP + H2O => ADP + CTP + L-glutamate + 2 H+ + phosphate  (system)
   Genes: WP_009598820.1

adenosylcobalamin salvage from cobalamin
1. cob(II)alamin reductase (RXN-19334)
   2 CPD-20904 + Reduced-Flavoproteins => 2 CPD-20905 + Oxidized-Flavoproteins + 2 H+  (system)
   Genes: WP_009598806.1
2. cob(I)alamin adenosyltransferase (COBALADENOSYLTRANS-RXN)
   ATP + CPD-20905 => B12-Corrinoid-Adenosyltranferase + triphosphate  (system)
   Genes: WP_009597482.1

cobalamin salvage (eukaryotic)
1. cob(II)alamin reductase (RXN-19334)
   2 CPD-20904 + Reduced-Flavoproteins => 2 CPD-20905 + Oxidized-Flavoproteins + 2 H+  (system)
   Genes: WP_009598806.1
2. cob(I)alamin adenosyltransferase (COBALADENOSYLTRANS-RXN)
   ATP + CPD-20905 => B12-Corrinoid-Adenosyltranferase + triphosphate  (system)
   Genes: WP_009597482.1

L-phenylalanine biosynthesis I
1. chorismate mutase (CHORISMATEMUT-RXN), EC 5.4.99.5
   chorismate <=> prephenate  (system)
   Genes: WP_009597553.1
2. prephenate dehydratase (PREPHENATEDEHYDRAT-RXN), EC 4.2.1.51
   prephenate + H+ <=> CO2 + 3-phenyl-2-oxopropanoate + H2O  (system)
   Genes: WP_009597553.1

L-phenylalanine biosynthesis II
1. chorismate mutase (CHORISMATEMUT-RXN), EC 5.4.99.5
   chorismate <=> prephenate  (system)
   Genes: WP_009597553.1

L-tyrosine biosynthesis I
1. chorismate mutase (CHORISMATEMUT-RXN), EC 5.4.99.5
   chorismate <=> prephenate  (system)
   Genes: WP_009597553.1

L-tyrosine biosynthesis II
1. chorismate mutase (CHORISMATEMUT-RXN), EC 5.4.99.5
   chorismate <=> prephenate  (system)
   Genes: WP_009597553.1

L-tyrosine biosynthesis III
1. chorismate mutase (CHORISMATEMUT-RXN), EC 5.4.99.5
   chorismate <=> prephenate  (system)
   Genes: WP_009597553.1

bacilysin biosynthesis
1. chorismate mutase (CHORISMATEMUT-RXN), EC 5.4.99.5
   chorismate <=> prephenate  (system)
   Genes: WP_009597553.1
2. 3-[(2S,5R)-5-hydroxy-7-oxabicyclo[4.1.0]heptan-2-yl]-2-oxopropanoate aminotransferase (RXN-16297)
   3-[(2S,5R)-5-hydroxy-7-oxabicyclo[4.1.0]heptan-2-yl]-2-oxopropanoate + L-phenylalanine <=> L-dihydroanticapsin + 3-phenyl-2-oxopropanoate  (system)
   Genes: WP_009596654.1
   Evidence: PMID 20052993

salinosporamide A biosynthesis
1. chorismate mutase (CHORISMATEMUT-RXN), EC 5.4.99.5
   chorismate <=> prephenate  (system)
   Genes: WP_009597553.1

glycocholate metabolism (bacteria)
1. glycocholate hydrolase (CHOLOYLGLYCINE-HYDROLASE-RXN), EC 3.5.1.24
   glycocholate + H2O => cholate + glycine  (system)
   Genes: WP_039939967.1

acetoin degradation
1. acetoin dehydrogenase (RXN-9718), EC 2.3.1.190
   ACTN + coenzyme A + NAD+ => acetaldehyde + acetyl-CoA + NADH + H+  (system)
   Genes: WP_009598256.1

CMP phosphorylation
1. CMP kinase;cytidine monophosphate kinase (RXN-11832), EC 2.7.4.14, 2.7.4.25
   ATP + CMP <=> ADP + CDP  (system)
   Genes: WP_009596886.1
2. CDP kinase (CDPKIN-RXN), EC 2.7.4.6
   ATP + CDP => ADP + CTP  (system)
   Genes: WP_009596676.1

tunicamycin biosynthesis
1. UTP diphosphatase;UTP pyrophosphatase (RXN-14139), EC 3.6.1.9
   UTP + H2O => diphosphate + H+ + UMP  (system)
   Genes: WP_009597566.1
   Evidence: PMID 12218018

cardiolipin biosynthesis I
1. cardiolipin synthase (CARDIOLIPSYN-RXN)
   2 L-1-PHOSPHATIDYL-GLYCEROL => CARDIOLIPIN + glycerol  (system)
   Genes: WP_009597584.1 or WP_009598379.1

ethylene glycol biosynthesis (engineered)
1. 2-dehydro-3-deoxy-D-arabinonate aldolase;2-dehydro-3-deoxy-D-pentonate aldolase (4.1.2.28-RXN), EC 4.1.2.28
   2-dehydro-3-deoxy-D-arabinonate <=> glycolaldehyde + pyruvate  (system)
   Genes: WP_009597781.1 or WP_009598055.1
2. glycolaldehyde reductase (RXN-14023), EC 1.1.1.2
   glycolaldehyde + NADPH + H+ => ethylene glycol + NADP+  (system)
   Genes: WP_009596062.1

lactose degradation III
1. lactose beta-galactosidase;lactose galactohydrolase;lactase (BETAGALACTOSID-RXN), EC 3.2.1.108
   LACT + H2O => beta-D-galactopyranose + D-Glucose  (system)
   Genes: WP_009597145.1 or WP_039940603.1

3-dehydroquinate biosynthesis II (archaea)
1. aspartate kinase;aspartokinase (ASPARTATEKIN-RXN), EC 2.7.2.4
   ATP + L-aspartate => ADP + L-aspartyl-4-phosphate  (system)
   Genes: WP_009598666.1
2. aspartate semialdehyde dehydrogenase;aspartate-beta-semialdehyde dehydrogenase;aspartate-semialdehyde dehydrogenase (ASPARTATE-SEMIALDEHYDE-DEHYDROGENASE-RXN), EC 1.2.1.11
   L-aspartate 4-semialdehyde + NADP+ + phosphate <=> L-aspartyl-4-phosphate + NADPH + H+  (system)
   Genes: WP_009598670.1

L-homoserine biosynthesis
1. aspartate kinase;aspartokinase (ASPARTATEKIN-RXN), EC 2.7.2.4
   ATP + L-aspartate => ADP + L-aspartyl-4-phosphate  (system)
   Genes: WP_009598666.1
2. aspartate semialdehyde dehydrogenase;aspartate-beta-semialdehyde dehydrogenase;aspartate-semialdehyde dehydrogenase (ASPARTATE-SEMIALDEHYDE-DEHYDROGENASE-RXN), EC 1.2.1.11
   L-aspartate 4-semialdehyde + NADP+ + phosphate <=> L-aspartyl-4-phosphate + NADPH + H+  (system)
   Genes: WP_009598670.1

ectoine biosynthesis
1. aspartate kinase;aspartokinase (ASPARTATEKIN-RXN), EC 2.7.2.4
   ATP + L-aspartate => ADP + L-aspartyl-4-phosphate  (system)
   Genes: WP_009598666.1
2. aspartate semialdehyde dehydrogenase;aspartate-beta-semialdehyde dehydrogenase;aspartate-semialdehyde dehydrogenase (ASPARTATE-SEMIALDEHYDE-DEHYDROGENASE-RXN), EC 1.2.1.11
   L-aspartate 4-semialdehyde + NADP+ + phosphate <=> L-aspartyl-4-phosphate + NADPH + H+  (system)
   Genes: WP_009598670.1

grixazone biosynthesis
1. aspartate kinase;aspartokinase (ASPARTATEKIN-RXN), EC 2.7.2.4
   ATP + L-aspartate => ADP + L-aspartyl-4-phosphate  (system)
   Genes: WP_009598666.1
2. aspartate semialdehyde dehydrogenase;aspartate-beta-semialdehyde dehydrogenase;aspartate-semialdehyde dehydrogenase (ASPARTATE-SEMIALDEHYDE-DEHYDROGENASE-RXN), EC 1.2.1.11
   L-aspartate 4-semialdehyde + NADP+ + phosphate <=> L-aspartyl-4-phosphate + NADPH + H+  (system)
   Genes: WP_009598670.1

norspermidine biosynthesis
1. aspartate kinase;aspartokinase (ASPARTATEKIN-RXN), EC 2.7.2.4
   ATP + L-aspartate => ADP + L-aspartyl-4-phosphate  (system)
   Genes: WP_009598666.1
2. aspartate semialdehyde dehydrogenase;aspartate-beta-semialdehyde dehydrogenase;aspartate-semialdehyde dehydrogenase (ASPARTATE-SEMIALDEHYDE-DEHYDROGENASE-RXN), EC 1.2.1.11
   L-aspartate 4-semialdehyde + NADP+ + phosphate <=> L-aspartyl-4-phosphate + NADPH + H+  (system)
   Genes: WP_009598670.1

L-glutamate degradation II
1. aspartate ammonia-lyase (ASPARTASE-RXN), EC 4.3.1.1
   L-aspartate <=> ammonium + fumarate  (system)
   Genes: WP_009598157.1

L-asparagine degradation I
1. L-asparaginase (ASPARAGHYD-RXN), EC 3.5.1.38, 3.5.1.1
   L-asparagine + H2O => ammonium + L-aspartate  (system)
   Genes: WP_009596157.1

L-asparagine degradation III (mammalian)
1. L-asparaginase (ASPARAGHYD-RXN), EC 3.5.1.38, 3.5.1.1
   L-asparagine + H2O => ammonium + L-aspartate  (system)
   Genes: WP_009596157.1

superpathway of L-aspartate and L-asparagine biosynthesis
1. L-asparaginase (ASPARAGHYD-RXN), EC 3.5.1.38, 3.5.1.1
   L-asparagine + H2O => ammonium + L-aspartate  (system)
   Genes: WP_009596157.1

L-asparagine biosynthesis II
1. L-aspartate:ammonia ligase (AMP-forming);asparagine synthetase (ASNSYNA-RXN), EC 6.3.1.1
   ammonium + ATP + L-aspartate => AMP + L-asparagine + diphosphate + H+  (system)
   Genes: WP_009598448.1

nitric oxide biosynthesis II (mammals)
1. arginosuccinate synthetase;argininosuccinate synthase (ARGSUCCINSYN-RXN), EC 6.3.4.5
   ATP + L-aspartate + L-citrulline => AMP + L-arginino-succinate + diphosphate + H+  (system)
   Genes: WP_009597660.1
2. argininosuccinate lyase;argininosuccinase (ARGSUCCINLYA-RXN), EC 4.3.2.1
   L-arginino-succinate <=> L-arginine + fumarate  (system)
   Genes: WP_009597661.1

urea cycle
1. arginosuccinate synthetase;argininosuccinate synthase (ARGSUCCINSYN-RXN), EC 6.3.4.5
   ATP + L-aspartate + L-citrulline => AMP + L-arginino-succinate + diphosphate + H+  (system)
   Genes: WP_009597660.1
2. argininosuccinate lyase;argininosuccinase (ARGSUCCINLYA-RXN), EC 4.3.2.1
   L-arginino-succinate <=> L-arginine + fumarate  (system)
   Genes: WP_009597661.1

melibiose degradation
1. alpha-galactosidase;melibiose alpha-galactosidase (ALPHAGALACTOSID-RXN), EC 3.2.1.22
   melibiose + H2O => Galactose + D-Glucose  (system)
   Genes: WP_039939441.1
   Evidence: PMID 5418105, 976079

UDP-2,3-diacetamido-2,3-dideoxy-alpha-D-mannuronate biosynthesis
1. UDP-2-acetamido-2-deoxy-ribo-hexuluronate aminotransferase (RXN-13596), EC 2.6.1.98
   2-oxoglutarate + UDP-2-acetamido-3-amino-2,3-dideoxy-alpha-D-glucuronate <=> UDP-2-acetamido-2-deoxy-alpha-D-ribo-hex-3-uluronate + L-glutamate  (system)
   Genes: WP_009598408.1
   Evidence: PMID 19282284, 19348502, 20604544
2. UDP-N-acetyl-alpha-D-glucosamine 6-dehydrogenase;UDP-N-acetylglucosamine 6-dehydrogenase (1.1.1.136-RXN), EC 1.1.1.136
   2 NAD+ + UDP-N-acetyl-alpha-D-glucosamine + H2O => 2 NADH + 3 H+ + UDP-N-acetyl-alpha-D-glucosaminouronate  (system)
   Genes: WP_009598676.1

L-alanine biosynthesis I
1. alanine racemase (ALARACECAT-RXN), EC 5.1.1.1
   L-alanine <=> D-alanine  (system)
   Genes: WP_009598625.1

L-alanine degradation I
1. alanine racemase (ALARACECAT-RXN), EC 5.1.1.1
   L-alanine <=> D-alanine  (system)
   Genes: WP_009598625.1

L-alanine degradation IV
1. alanine dehydrogenase;L-alanine dehydrogenase (ALANINE-DEHYDROGENASE-RXN), EC 1.4.1.1
   L-alanine + NAD+ + H2O => ammonium + NADH + H+ + pyruvate  (system)
   Genes: WP_009597985.1

C4 photosynthetic carbon assimilation cycle, NAD-ME type
1. alanine aminotransferase;alanine:2-oxoglutarate aminotransferase;alanine transaminase;glutamatemdashpyruvate aminotransferase;L-alanine:2-oxoglutarate aminotransferase (ALANINE-AMINOTRANSFERASE-RXN), EC 2.6.1.2
   2-oxoglutarate + L-alanine <=> L-glutamate + pyruvate  (system)
   Genes: WP_009596435.1

L-alanine biosynthesis II
1. alanine aminotransferase;alanine:2-oxoglutarate aminotransferase;alanine transaminase;glutamatemdashpyruvate aminotransferase;L-alanine:2-oxoglutarate aminotransferase (ALANINE-AMINOTRANSFERASE-RXN), EC 2.6.1.2
   2-oxoglutarate + L-alanine <=> L-glutamate + pyruvate  (system)
   Genes: WP_009596435.1

L-alanine degradation III
1. alanine aminotransferase;alanine:2-oxoglutarate aminotransferase;alanine transaminase;glutamatemdashpyruvate aminotransferase;L-alanine:2-oxoglutarate aminotransferase (ALANINE-AMINOTRANSFERASE-RXN), EC 2.6.1.2
   2-oxoglutarate + L-alanine <=> L-glutamate + pyruvate  (system)
   Genes: WP_009596435.1

L-threonine degradation II
1. 2-amino-3-ketobutyrate CoA ligase;2-amino-3-ketobutyrate coenzyme A ligase (AKBLIG-RXN), EC 2.3.1.29
   acetyl-CoA + glycine <=> L-2-amino-3-oxobutanoate + coenzyme A  (system)
   Genes: WP_009598459.1

ubiquinol-10 biosynthesis (eukaryotic)
1. ubiquinone biosynthesis methyltransferase;6-decaprenyl-2-methoxy-1,4-benzoquinol methylase (RXN-9235), EC 2.1.1.201
   all trans-decaprenyl-2-methoxy-6-1,4-benzoquinol + S-Adenosyl-L-methionine => S-adenosyl-L-homocysteine + 6-methoxy-3-methyl-2-all-trans-decaprenyl-1,4-benzoquinol + H+  (system)
   Genes: WP_009597205.1

ubiquinol-10 biosynthesis (prokaryotic)
1. ubiquinone biosynthesis methyltransferase;6-decaprenyl-2-methoxy-1,4-benzoquinol methylase (RXN-9235), EC 2.1.1.201
   all trans-decaprenyl-2-methoxy-6-1,4-benzoquinol + S-Adenosyl-L-methionine => S-adenosyl-L-homocysteine + 6-methoxy-3-methyl-2-all-trans-decaprenyl-1,4-benzoquinol + H+  (system)
   Genes: WP_009597205.1

L-methionine degradation I (to L-homocysteine)
1. S-adenosylhomocysteine hydrolase;adenosylhomocysteinase (ADENOSYLHOMOCYSTEINASE-RXN), EC 3.3.1.1
   S-adenosyl-L-homocysteine + H2O => adenosine + L-homocysteine  (system)
   Genes: WP_009598720.1
2. methionine adenosyltransferase;S-adenosylmethionine synthetase;S-adenosylmethionine synthase (S-ADENMETSYN-RXN), EC 2.5.1.6
   ATP + L-methionine + H2O => diphosphate + phosphate + S-Adenosyl-L-methionine  (system)
   Genes: WP_009596301.1